# Cardiolipin Biosynthesis CL(18:1(9Z)/20:2(11Z,14Z)/22:5(4Z,7Z,10Z,13Z,16Z)/22:5(4Z,7Z,10Z,13Z,16Z)) (PW217000)

Organism: Homo sapiens
Category: Metabolic

## Reactions among these elements
1. Dihydroxyacetone phosphate + NADH => Glycerol 3-phosphate + NAD; catalysed by Glycerol-3-phosphate dehydrogenase [NAD(+)], cytoplasmic (GPD1)
2. Oleoyl-CoA + Glycerol 3-phosphate => Coenzyme A + LysoPA(18:1(9Z)/0:0); catalysed by Glycerol-3-phosphate acyltransferase (GPAM), glycerol-3-phosphate acyltransferase
3. LysoPA(18:1(9Z)/0:0) + Eicosadienoyl-CoA => Coenzyme A + PA(18:1(9Z)/20:2(11Z,14Z)); catalysed by 1-Acyl-sn-glycerol-3-phosphate acyltransferase epsilon

## Proteins
Glycerol-3-phosphate dehydrogenase [NAD(+)], cytoplasmic (GPD1, P21695); 1-Acyl-sn-glycerol-3-phosphate acyltransferase epsilon (AGPAT5, Q9NUQ2); Phosphatidate cytidylyltransferase 2 (CDS2, O95674); CDP-diacylglycerol--glycerol-3-phosphate 3-phosphatidyltransferase, mitochondrial (PGS1, Q32NB8); Phosphatidylglycerophosphatase and protein-tyrosine phosphatase 1 (PTPMT1, Q8WUK0); Cardiolipin synthase (CRLS1, Q9UJA2); Glycerol-3-phosphate acyltransferase

## Genes in the diagram
GPAM

## Metabolites
CDP-DG(22:5(4Z,7Z,10Z,13Z,16Z)/22:5(4Z,7Z,10Z,13Z,16Z)); Coenzyme A; Cytidine monophosphate; Cytidine triphosphate; Dihydroxyacetone phosphate; Eicosadienoyl-CoA; Glycerol 3-phosphate; Hydrogen Ion; LysoPA(18:1(9Z)/0:0); NAD; NADH; Oleoyl-CoA; PA(18:1(9Z)/20:2(11Z,14Z)); PG(16:0/16:0); Phosphate; Pyrophosphate; Water

## Summary
Cardiolipin (CL) is an important component of the inner mitochondrial membrane where it constitutes about 20% of the total lipid composition. It is essential for the optimal function of numerous enzymes that are involved in mitochondrial energy metabolism (Wikipedia). Cardiolipin biosynthesis occurs mainly in the mitochondria, but there also exists an alternative synthesis route for CDP-diacylglycerol that takes place in the endoplasmic reticulum. This second route may supplement this pathway. All membrane-localized enzymes are coloured dark green in the image. First, dihydroxyacetone phosphate (or glycerone phosphate) from glycolysis is used by the cytosolic enzyme glycerol-3-phosphate dehydrogenase [NAD(+)] to synthesize sn-glycerol 3-phosphate. Second, the mitochondrial outer membrane enzyme glycerol-3-phosphate acyltransferase esterifies an acyl-group to the sn-1 position of sn-glycerol 3-phosphate to form 1-acyl-sn-glycerol 3-phosphate (lysophosphatidic acid or LPA). Third, the enzyme 1-acyl-sn-glycerol-3-phosphate acyltransferase converts LPA into phosphatidic acid (PA or 1,2-diacyl-sn-glycerol 3-phosphate) by esterifying an acyl-group to the sn-2 position of the glycerol backbone. PA is then transferred to the inner mitochondrial membrane to continue cardiolipin synthesis. Fourth, magnesium-dependent phosphatidate cytidylyltransferase catalyzes the conversion of PA into CDP-diacylglycerol. Fifth, CDP-diacylglycerol--glycerol-3-phosphate 3-phosphatidyltransferase synthesizes phosphatidylglycerophosphate (PGP). Sixth, phosphatidylglycerophosphatase and protein-tyrosine phosphatase dephosphorylates PGP to form phosphatidylglycerol (PG). Last, cardiolipin synthase catalyzes the synthesis of cardiolipin by transferring a phosphatidyl group from a second CDP-diacylglycerol to PG. It requires a divalent metal cation cofactor.

## References
PMID 16678169, PMID 21173190, PMID 22409430, PMID 18238778, PMID 16460752